# Metabolic pathways - Vibrio parahaemolyticus O1:Kuk FDA_R31 (part 6 of 9)
KEGG pathway vpf01100
Organism: Vibrio parahaemolyticus O1:Kuk FDA_R31 (Prokaryotes > Bacteria > other Gammaproteobacteria > Vibrio)
The steps and any description are KEGG's general ones. This genome's genes are matched to them by orthology.

Further reactions:
* 3-Oxostearoyl-[acp] <=> (3R)-3-Hydroxyoctadecanoyl-[acyl-carrier protein]. 3-Oxostearoyl-[acp] + NADPH + H+ <=> (3R)-3-Hydroxyoctadecanoyl-[acyl-carrier protein] + NADP+ (R07763, EC 1.1.1.100). Catalysed by 3-oxoacyl-[acyl-carrier protein] reductase: fabG, M634_12470, M634_20145.
* (3R)-3-Hydroxyoctadecanoyl-[acyl-carrier protein] <=> (2E)-Octadecenoyl-[acp]. (3R)-3-Hydroxyoctadecanoyl-[acyl-carrier protein] <=> (2E)-Octadecenoyl-[acp] + H2O (R07764, EC 2.3.1.-, 4.2.1.-). Catalysed by 3-hydroxyacyl-[acyl-carrier-protein] dehydratase: M634_13930.
* Retinol <=> Retinal. Retinol + NAD+ <=> Retinal + NADH + H+ (R02124, EC 1.1.1.1). Catalysed by S-(hydroxymethyl)glutathione dehydrogenase / alcohol dehydrogenase: M634_18510.
* CoA <=> Acyl-carrier protein. CoA + Apo-[acyl-carrier protein] <=> Adenosine 3',5'-bisphosphate + Acyl-carrier protein (R01625, EC 2.7.8.7). Catalysed by holo-[acyl-carrier protein] synthase: acpS (M634_15265).
* Acyl-carrier protein <=> Pantetheine 4'-phosphate. Acyl-carrier protein + H2O <=> Pantetheine 4'-phosphate + Apo-[acyl-carrier protein] (R01623, EC 3.1.4.14). Catalysed by acyl carrier protein phosphodiesterase: M634_22175.
* Pantetheine 4'-phosphate <=> Dephospho-CoA. Dephospho-CoA + H2O <=> Pantetheine 4'-phosphate + AMP (R03036, EC 3.6.1.9). Catalysed by nucleoside triphosphate diphosphatase: mazG (M634_15245).
* Acetoacetyl-CoA <=> Acetoacetate. ATP + Acetoacetate + CoA <=> AMP + Diphosphate + Acetoacetyl-CoA (R01357, EC 6.2.1.16). Catalysed by acetoacetyl-CoA synthetase: M634_20775, M634_23660.
* (S)-3-Hydroxybutanoyl-CoA <=> (R)-3-Hydroxybutanoyl-CoA (R03276, EC 5.1.2.3). Catalysed by 3-hydroxyacyl-CoA dehydrogenase / enoyl-CoA hydratase / 3-hydroxybutyryl-CoA epimerase: fadJ; 3-hydroxyacyl-CoA dehydrogenase / enoyl-CoA hydratase / 3-hydroxybutyryl-CoA epimerase / enoyl-CoA isomerase: fadB.
* (R)-3-Hydroxybutanoyl-CoA <=> Poly-beta-hydroxybutyrate. n (R)-3-Hydroxybutanoyl-CoA <=> Poly-beta-hydroxybutyrate + n CoA (R04254, EC 2.3.1.304). Catalysed by poly[(R)-3-hydroxyalkanoate] polymerase subunit PhaC: M634_20540.
* Crotonoyl-CoA <=> Butanoyl-CoA. Butanoyl-CoA + NAD+ <=> Crotonoyl-CoA + NADH + H+ (R01171, EC 1.3.1.44). Catalysed by enoyl-[acyl-carrier protein] reductase / trans-2-enoyl-CoA reductase (NAD+): M634_08065, M634_22330.
* 3-Oxopropanoate <=> beta-Alanine. beta-Alanine + 2-Oxoglutarate <=> 3-Oxopropanoate + L-Glutamate (R00908, EC 2.6.1.19). Catalysed by 4-aminobutyrate aminotransferase / (S)-3-amino-2-methylpropionate transaminase / 5-aminovalerate transaminase: M634_10365.
* Propanoyl-CoA <=> Propanoyl phosphate. Propanoyl-CoA + Orthophosphate <=> Propanoyl phosphate + CoA (R00921, EC 2.3.1.8). Catalysed by phosphate acetyltransferase: M634_12615.
* Propanoyl-CoA <=> 2-Methylacetoacetyl-CoA. Propanoyl-CoA + Acetyl-CoA <=> CoA + 2-Methylacetoacetyl-CoA (R00927, EC 2.3.1.16). Catalysed by acetyl-CoA acyltransferase: fadA, fadI.
* Propanoyl-CoA <=> Enzyme N6-(S-propyldihydrolipoyl)lysine. Propanoyl-CoA + Enzyme N6-(dihydrolipoyl)lysine <=> CoA + Enzyme N6-(S-propyldihydrolipoyl)lysine (R10998, EC 2.3.1.168). Catalysed by 2-oxoisovalerate dehydrogenase E2 component (dihydrolipoyl transacylase): M634_23320.
* 2,5-Dichloro-4-oxohex-2-enedioate <=> 2,5-Dichloro-carboxymethylenebut-2-en-4-olide. 2,5-Dichloro-carboxymethylenebut-2-en-4-olide + H2O <=> 2,5-Dichloro-4-oxohex-2-enedioate (R06835, EC 3.1.1.45). Catalysed by carboxymethylenebutenolidase: M634_23190.
* Fumarate <=> L-Aspartate. L-Aspartate <=> Fumarate + Ammonia (R00490, EC 4.3.1.1). Catalysed by aspartate ammonia-lyase: aspA (M634_00830).
* L-Glutamate <=> L-Glutamine. L-Glutamine + H2O <=> L-Glutamate + Ammonia (R00256, EC 3.5.1.2, 6.3.5.5). Catalysed by glutaminase: M634_15530; carbamoyl-phosphate synthase large subunit: carB; carbamoyl-phosphate synthase small subunit: M634_04245.
* L-Glutamate <=> D-Glutamate (R00260, EC 5.1.1.3). Catalysed by glutamate racemase: M634_01205.
* 2-Oxoglutarate <=> L-Glutamate. 2 L-Glutamate + NADP+ <=> L-Glutamine + 2-Oxoglutarate + NADPH + H+ (R00114, EC 1.4.1.13). Catalysed by glutamate synthase (NADPH) large chain: gltB; glutamate synthase (NADPH) small chain: M634_04300, gltD, M634_07905.
* L-Glutamate <=> (S)-1-Pyrroline-5-carboxylate. (S)-1-Pyrroline-5-carboxylate + NAD+ + 2 H2O <=> L-Glutamate + NADH + H+ (R00707, EC 1.2.1.88). Catalysed by RHH-type transcriptional regulator, proline utilization regulon repressor / proline dehydrogenase / delta 1-pyrroline-5-carboxylate dehydrogenase: M634_18070.
* 2-Oxoglutarate <=> L-Glutamate. L-Glutamate + NAD+ + H2O <=> 2-Oxoglutarate + Ammonia + NADH + H+ (R00243, EC 1.4.1.2). Catalysed by glutamate dehydrogenase: M634_09445.
* (4R)-4-Hydroxy-2-oxoglutarate <=> L-erythro-4-Hydroxyglutamate. L-erythro-4-Hydroxyglutamate + 2-Oxoglutarate <=> (4R)-4-Hydroxy-2-oxoglutarate + L-Glutamate (R05052, EC 2.6.1.1). Catalysed by aspartate aminotransferase: M634_22630.
* L-erythro-4-Hydroxyglutamate <=> L-1-Pyrroline-3-hydroxy-5-carboxylate. L-1-Pyrroline-3-hydroxy-5-carboxylate + NAD+ + 2 H2O <=> L-erythro-4-Hydroxyglutamate + NADH + H+ (R04444, EC 1.2.1.88). Catalysed by RHH-type transcriptional regulator, proline utilization regulon repressor / proline dehydrogenase / delta 1-pyrroline-5-carboxylate dehydrogenase: M634_18070.
* L-erythro-4-Hydroxyglutamate <=> L-1-Pyrroline-3-hydroxy-5-carboxylate. L-1-Pyrroline-3-hydroxy-5-carboxylate + NADP+ + 2 H2O <=> L-erythro-4-Hydroxyglutamate + NADPH + H+ (R04445, EC 1.2.1.88). Catalysed by RHH-type transcriptional regulator, proline utilization regulon repressor / proline dehydrogenase / delta 1-pyrroline-5-carboxylate dehydrogenase: M634_18070.
* L-erythro-4-Hydroxyglutamate <=> L-4-Hydroxyglutamate semialdehyde. L-erythro-4-Hydroxyglutamate + NADH + H+ <=> L-4-Hydroxyglutamate semialdehyde + NAD+ + H2O (R05051, EC 1.2.1.88). Catalysed by RHH-type transcriptional regulator, proline utilization regulon repressor / proline dehydrogenase / delta 1-pyrroline-5-carboxylate dehydrogenase: M634_18070.
* L-Serine + Glyoxylate <=> Glycine + Hydroxypyruvate. L-Serine + Pyruvate <=> Hydroxypyruvate + L-Alanine (R00585, EC 2.6.1.51). Catalysed by alanine-glyoxylate transaminase / serine-glyoxylate transaminase / serine-pyruvate transaminase: M634_16105.
* Pyridoxine <=> Pyridoxine phosphate. ATP + Pyridoxine <=> ADP + Pyridoxine phosphate (R01909, EC 2.7.1.35). Catalysed by pyridoxine kinase: M634_10465, M634_17615.
* Glycine <=> L-2-Amino-3-oxobutanoic acid. Acetyl-CoA + Glycine <=> CoA + L-2-Amino-3-oxobutanoic acid (R00371, EC 2.3.1.29). Catalysed by glycine C-acetyltransferase: M634_17005.
* Glycine <=> L-Threonine. L-Threonine <=> Glycine + Acetaldehyde (R00751, EC 4.1.2.48). Catalysed by threonine aldolase: M634_22980.
* L-Threonine <=> L-2-Amino-3-oxobutanoic acid. L-Threonine + NAD+ <=> L-2-Amino-3-oxobutanoic acid + NADH + H+ (R01465, EC 1.1.1.103). Catalysed by threonine 3-dehydrogenase: tdh (M634_17000).
* Ammonia <=> Hydroxylamine. Ammonia + NAD+ + H2O <=> Hydroxylamine + NADH + H+ (R00143, EC 1.7.99.1). Catalysed by hydroxylamine reductase: M634_07860.
* Pyruvate <=> (S)-Lactate. (S)-Lactate + 2 Ferricytochrome c <=> Pyruvate + 2 Ferrocytochrome c + 2 H+ (R00196, EC 1.1.2.3). Catalysed by L-lactate dehydrogenase (cytochrome): lldD (M634_16955).
* Acetate <=> Acetyl adenylate. ATP + Acetate <=> Diphosphate + Acetyl adenylate (R00316, EC 6.2.1.1). Catalysed by acetyl-CoA synthetase: M634_00900.
* Acetyl adenylate <=> Acetyl-CoA. Acetyl adenylate + CoA <=> AMP + Acetyl-CoA (R00236, EC 6.2.1.1). Catalysed by acetyl-CoA synthetase: M634_00900.
* Acetaldehyde <=> Acetate. Acetaldehyde + NADP+ + H2O <=> Acetate + NADPH + H+ (R00711, EC 1.2.1.-). Catalysed by aldehyde dehydrogenase: M634_08975.
* Acetaldehyde <=> Phosphonoacetaldehyde. Phosphonoacetaldehyde + H2O <=> Acetaldehyde + Orthophosphate (R00747, EC 3.11.1.1). Catalysed by phosphonoacetaldehyde hydrolase: M634_19340.
* Acetyl phosphate <=> Acetate. Acetyl phosphate + H2O <=> Acetate + Orthophosphate (R00317, EC 3.6.1.7). Catalysed by acylphosphatase: M634_09330.
* Pyruvate <=> Acetyl-CoA. Pyruvate + CoA + NAD+ <=> Acetyl-CoA + CO2 + NADH + H+ (R00209, EC 1.2.1.104). Catalysed by pyruvate dehydrogenase E1 component: aceE (M634_14970); dihydrolipoyl dehydrogenase: M634_14960; pyruvate dehydrogenase E2 component (dihydrolipoyllysine-residue acetyltransferase): M634_14965.
* Pyruvate <=> Acetyl-CoA. Acetyl-CoA + Formate <=> CoA + Pyruvate (R00212, EC 2.3.1.54). Catalysed by formate C-acetyltransferase: M634_06975.
* Pyruvate <=> (S)-Lactate. (S)-Lactate + NAD+ <=> Pyruvate + NADH + H+ (R00703, EC 1.1.1.27). Catalysed by L-lactate dehydrogenase: M634_18830.
* Pyruvate <=> (R)-Lactate. (R)-Lactate + NAD+ <=> Pyruvate + NADH + H+ (R00704, EC 1.1.1.28). Catalysed by D-lactate dehydrogenase (quinone): M634_22945; D-lactate dehydrogenase: M634_18815.
* Pyruvate <=> L-Cysteine. L-Cysteine + H2O <=> Hydrogen sulfide + Pyruvate + Ammonia (R00782, EC 4.4.1.13). Catalysed by cysteine-S-conjugate beta-lyase: M634_07825.
* L-Cystine <=> Thiocysteine. L-Cystine + H2O <=> Pyruvate + Ammonia + Thiocysteine (R02408, EC 4.4.1.13). Catalysed by cysteine-S-conjugate beta-lyase: M634_07825.
* L-Cysteate <=> 3-Sulfopyruvate. L-Cysteate + 2-Oxoglutarate <=> 3-Sulfopyruvate + L-Glutamate (R02433, EC 2.6.1.1). Catalysed by aspartate aminotransferase: M634_22630.
* D-Alanine <=> D-Alanyl-D-alanine. ATP + 2 D-Alanine <=> ADP + Orthophosphate + D-Alanyl-D-alanine (R01150, EC 6.3.2.4). Catalysed by D-alanine-D-alanine ligase: M634_22405.
* Pyruvate <=> Mercaptopyruvate. Mercaptopyruvate + Thioredoxin <=> Hydrogen sulfide + Pyruvate + Thioredoxin disulfide (R03105, EC 2.8.1.2). Catalysed by thiosulfate/3-mercaptopyruvate sulfurtransferase: M634_07910, M634_20685.
* L-Cysteine <=> D-Cysteine (R00903, EC 5.1.1.10). Catalysed by amino-acid racemase: M634_00755.
* 3-Sulfinylpyruvate <=> 3-Sulfino-L-alanine. 3-Sulfino-L-alanine + 2-Oxoglutarate <=> 3-Sulfinylpyruvate + L-Glutamate (R02619, EC 2.6.1.1). Catalysed by aspartate aminotransferase: M634_22630.
* 3-Sulfino-L-alanine <=> Sulfur dioxide. 3-Sulfino-L-alanine <=> L-Alanine + Sulfur dioxide (R00863, EC 4.1.1.12). Catalysed by aspartate 4-decarboxylase: M634_10470.
* L-Cysteine + [Enzyme]-cysteine <=> [Enzyme]-S-sulfanylcysteine. [Enzyme]-cysteine + L-Cysteine <=> [Enzyme]-S-sulfanylcysteine + L-Alanine (R07460, EC 2.8.1.7). Catalysed by cysteine desulfurase: M634_04875.
* Pyruvate <=> (R)-Lactate. (R)-Lactate + Quinone <=> Pyruvate + Hydroquinone (R11591, EC 1.1.5.12). Catalysed by D-lactate dehydrogenase (quinone): M634_22945.
* Mercaptopyruvate <=> L-Cysteine. L-Cysteine + 2-Oxoglutarate <=> Mercaptopyruvate + Glutamate (R00896, EC 2.6.1.1). Catalysed by aspartate aminotransferase: M634_22630.
* Methylglyoxal <=> Hydroxyacetone. Methylglyoxal + NADPH + H+ <=> Hydroxyacetone + NADP+ (R02528, EC 1.1.1.-). Catalysed by NADP-dependent alcohol dehydrogenase: M634_22115.
* Phosphoenolpyruvate <=> Pyruvate. Nucleoside triphosphate + Pyruvate <=> NDP + Phosphoenolpyruvate (R02320, EC 2.7.1.40). Catalysed by pyruvate kinase: M634_03755, M634_12390, M634_22085.
* Oxaloacetate <=> L-Aspartate. L-Aspartate + H2O + Oxygen <=> Oxaloacetate + Ammonia + Hydrogen peroxide (R00357, EC 1.4.3.16). Catalysed by L-aspartate oxidase: M634_15320.
* Oxaloacetate <=> Pyruvate. Oxaloacetate + 2 Sodium cation <=> Pyruvate + CO2 + 2 Sodium cation (R12212, EC 7.2.4.2). Catalysed by oxaloacetate decarboxylase (Na+ extruding) subunit alpha: M634_15100; oxaloacetate decarboxylase (Na+ extruding) subunit gamma: M634_15105; carboxybiotin decarboxylase: M634_15095.
* Glyoxylate <=> Glycolate. Glycolate + NAD+ <=> Glyoxylate + NADH + H+ (R00717, EC 1.1.1.29). Catalysed by glycerate dehydrogenase: M634_15925.
* 2-Oxoglutarate <=> Succinyl-CoA. 2-Oxoglutarate + CoA + NAD+ <=> Succinyl-CoA + CO2 + NADH + H+ (R08549, EC 1.2.1.105). Catalysed by 2-oxoglutarate dehydrogenase E1 component: M634_06245; dihydrolipoyl dehydrogenase: M634_14960; 2-oxoglutarate dehydrogenase E2 component (dihydrolipoamide succinyltransferase): M634_06250.
* D-Glutamate <=> D-Glutamine. D-Glutamine + H2O <=> D-Glutamate + Ammonia (R01579, EC 3.5.1.2). Catalysed by glutaminase: M634_15530.
* L-Glutamine <=> D-Glutamine (R00579, EC 5.1.1.10). Catalysed by amino-acid racemase: M634_00755.
* Long-chain acyl-[acyl-carrier protein] <=> 5'-Methylthioadenosine. Acyl-[acyl-carrier protein] + S-Adenosyl-L-methionine <=> Acyl-carrier protein + 5'-Methylthioadenosine + N-Acyl-L-homoserine lactone (R08940, EC 2.3.1.184). Catalysed by acyl homoserine lactone synthase: M634_12050.
* 2-Methylprop-2-enoyl-CoA <=> (S)-3-Hydroxyisobutyryl-CoA. 2-Methylprop-2-enoyl-CoA + H2O <=> (S)-3-Hydroxyisobutyryl-CoA (R04224, EC 4.2.1.17). Catalysed by 3-hydroxyacyl-CoA dehydrogenase / enoyl-CoA hydratase / 3-hydroxybutyryl-CoA epimerase: fadJ; 3-hydroxyacyl-CoA dehydrogenase / enoyl-CoA hydratase / 3-hydroxybutyryl-CoA epimerase / enoyl-CoA isomerase: fadB.
* (S)-3-Hydroxyisobutyrate <=> (S)-Methylmalonate semialdehyde. (S)-3-Hydroxyisobutyrate + NAD+ <=> (S)-Methylmalonate semialdehyde + NADH + H+ (R05066, EC 1.1.1.31). Catalysed by 3-hydroxyisobutyrate dehydrogenase: M634_16570, M634_20960, M634_23420.
* (S)-Methylmalonate semialdehyde <=> Propanoyl-CoA. (S)-Methylmalonate semialdehyde + CoA + NAD+ <=> Propanoyl-CoA + CO2 + NADH + H+ (R00935, EC 1.2.1.27). Catalysed by malonate-semialdehyde dehydrogenase (acetylating) / methylmalonate-semialdehyde dehydrogenase: M634_20940, M634_23440.
* (S)-Methylmalonate semialdehyde <=> L-3-Aminoisobutanoate. L-3-Aminoisobutanoate + 2-Oxoglutarate <=> (S)-Methylmalonate semialdehyde + L-Glutamate (R04188, EC 2.6.1.22). Catalysed by 4-aminobutyrate aminotransferase / (S)-3-amino-2-methylpropionate transaminase / 5-aminovalerate transaminase: M634_10365.
* 2-Methylpropanoyl-CoA <=> [Dihydrolipoyllysine-residue (2-methylpropanoyl)transferase] S-(2-methylpropanoyl)dihydrolipoyllysine. 2-Methylpropanoyl-CoA + Enzyme N6-(dihydrolipoyl)lysine <=> CoA + [Dihydrolipoyllysine-residue (2-methylpropanoyl)transferase] S-(2-methylpropanoyl)dihydrolipoyllysine (R02662, EC 2.3.1.168). Catalysed by 2-oxoisovalerate dehydrogenase E2 component (dihydrolipoyl transacylase): M634_23320.
* (9Z,12Z,15Z)-Octadecatrienoic acid <=> Phosphatidylcholine. Phosphatidylcholine + H2O <=> 1-Acyl-sn-glycero-3-phosphocholine + (9Z,12Z,15Z)-Octadecatrienoic acid (R07859, EC 3.1.1.4). Catalysed by phospholipase A1/A2: M634_08200, M634_21885.
* (9Z,12Z,15Z)-Octadecatrienoic acid <=> Phosphatidylcholine. Phosphatidylcholine + H2O <=> 2-Acyl-sn-glycero-3-phosphocholine + (9Z,12Z,15Z)-Octadecatrienoic acid (R07860, EC 3.1.1.32). Catalysed by phospholipase A1/A2: M634_08200, M634_21885.
* D-Phenylalanine <=> Phenylpyruvate. D-Phenylalanine + H2O + Quinone <=> Phenylpyruvate + Ammonia + Hydroquinone (R01374, EC 1.4.5.1). Catalysed by D-amino-acid dehydrogenase: M634_05070.
* Phenylpyruvate <=> 2-Hydroxyphenylacetate. Phenylpyruvate + Oxygen <=> 2-Hydroxyphenylacetate + CO2 (R01372, EC 1.13.11.27). Catalysed by 4-hydroxyphenylpyruvate dioxygenase: M634_08645.
* L-Phenylalanine <=> N-Acetyl-L-phenylalanine. Acetyl-CoA + L-Phenylalanine <=> CoA + N-Acetyl-L-phenylalanine (R00693, EC 2.3.1.53). Catalysed by L-phenylalanine/L-methionine N-acetyltransferase: M634_16900.
* L-Phenylalanine <=> 2-Phenylacetamide. L-Phenylalanine + Oxygen <=> 2-Phenylacetamide + CO2 (R00698, EC 1.11.1.21). Catalysed by catalase-peroxidase: M634_21785, M634_24270.
* L-Phenylalanine <=> L-Tyrosine. Tetrahydrobiopterin + L-Phenylalanine + Oxygen <=> Dihydrobiopterin + L-Tyrosine + H2O (R01795, EC 1.14.16.1). Catalysed by phenylalanine-4-hydroxylase: phhA (M634_23655).
* 4-Coumaryl alcohol <=> p-Hydroxyphenyl lignin (R04007, EC 1.11.1.21). Catalysed by catalase-peroxidase: M634_21785, M634_24270.
* Coniferyl alcohol <=> Guaiacyl lignin (R02596, EC 1.11.1.21). Catalysed by catalase-peroxidase: M634_21785, M634_24270.
* Sinapyl alcohol <=> Syringyl lignin (R03919, EC 1.11.1.21). Catalysed by catalase-peroxidase: M634_21785, M634_24270.
* Itaconate <=> Itaconyl-CoA. ATP + Itaconate + CoA <=> ADP + Orthophosphate + Itaconyl-CoA (R02404, EC 6.2.1.5). Catalysed by succinyl-CoA synthetase alpha subunit: M634_06260; succinyl-CoA synthetase beta subunit: sucC.
* Glycerone phosphate <=> Methylglyoxal. Glycerone phosphate <=> Methylglyoxal + Orthophosphate (R01016, EC 4.2.3.3). Catalysed by methylglyoxal synthase: mgsA (M634_21225).
* D-Ribulose 5-phosphate <=> D-Ribulose. ATP + D-Ribulose <=> ADP + D-Ribulose 5-phosphate (R01526, EC 2.7.1.16). Catalysed by L-ribulokinase: M634_17830.
* GTP <=> GMP. GTP + H2O <=> GMP + Diphosphate (R00426, EC 3.6.1.9). Catalysed by nucleoside triphosphate diphosphatase: mazG.
* GTP <=> Guanosine 3'-diphosphate 5'-triphosphate. ATP + GTP <=> AMP + Guanosine 3'-diphosphate 5'-triphosphate (R00429, EC 2.7.6.5). Catalysed by GTP pyrophosphokinase: relA (M634_15250); GTP diphosphokinase / guanosine-3',5'-bis(diphosphate) 3'-diphosphatase: M634_02800.
* Guanosine 3'-diphosphate 5'-triphosphate <=> Guanosine 3',5'-bis(diphosphate). Guanosine 3'-diphosphate 5'-triphosphate + H2O <=> Guanosine 3',5'-bis(diphosphate) + Orthophosphate (R03409, EC 3.6.1.11, 3.6.1.40). Catalysed by exopolyphosphatase / guanosine-5'-triphosphate,3'-diphosphate pyrophosphatase: M634_01550, M634_04765.
* Guanosine 3',5'-bis(diphosphate) <=> GDP. Guanosine 3',5'-bis(diphosphate) + H2O <=> GDP + Diphosphate (R00336, EC 3.1.7.2). Catalysed by GTP diphosphokinase / guanosine-3',5'-bis(diphosphate) 3'-diphosphatase: M634_02800.
* GDP <=> GTP. GTP + Pyruvate <=> GDP + Phosphoenolpyruvate (R00430, EC 2.7.1.40). Catalysed by pyruvate kinase: M634_03755, M634_12390, M634_22085.
* GTP <=> 3',5'-Cyclic GMP. GTP <=> 3',5'-Cyclic GMP + Diphosphate (R00434, EC 4.6.1.1). Catalysed by adenylate cyclase, class 1: cyaA (M634_01455); adenylate cyclase, class 2: M634_10310.
* GMP <=> Guanosine. ATP + Guanosine <=> ADP + GMP (R01228, EC 2.7.1.73). Catalysed by inosine kinase: M634_07580, M634_22140.
* Guanine <=> GMP. GMP + Diphosphate <=> Guanine + 5-Phospho-alpha-D-ribose 1-diphosphate (R01229, EC 2.4.2.22, 2.4.2.8). Catalysed by hypoxanthine phosphoribosyltransferase: M634_14950; xanthine phosphoribosyltransferase: M634_05285.
* Xanthine <=> Xanthosine 5'-phosphate. Xanthosine 5'-phosphate + Diphosphate <=> Xanthine + 5-Phospho-alpha-D-ribose 1-diphosphate (R02142, EC 2.4.2.22, 2.4.2.8). Catalysed by hypoxanthine phosphoribosyltransferase: M634_14950; xanthine phosphoribosyltransferase: M634_05285.
* Xanthosine 5'-phosphate <=> Xanthosine. Xanthosine 5'-phosphate + H2O <=> Xanthosine + Orthophosphate (R02719, EC 3.1.3.5). Catalysed by 5'-nucleotidase: M634_22230; 5'/3'-nucleotidase: surE; 5'-nucleotidase / UDP-sugar diphosphatase: ushA.
* Xanthosine <=> Xanthine. Xanthosine + Orthophosphate <=> Xanthine + alpha-D-Ribose 1-phosphate (R02297, EC 2.4.2.1). Catalysed by purine-nucleoside phosphorylase: deoD; purine/pyrimidine-nucleoside phosphorylase: M634_18445.
* dGTP <=> dGMP. dGTP + H2O <=> dGMP + Diphosphate (R01855, EC 3.6.1.-). Catalysed by XTP/dITP diphosphohydrolase: M634_15520.
* dGTP <=> Deoxyguanosine. dGTP + H2O <=> Deoxyguanosine + Triphosphate (R01856, EC 3.1.5.1). Catalysed by dGTPase: M634_06635.
* Deoxyguanosine <=> dGMP. dGMP + H2O <=> Deoxyguanosine + Orthophosphate (R01968, EC 3.1.3.5, 3.1.3.89). Catalysed by 5'-nucleotidase: M634_22230; 5'/3'-nucleotidase: surE; 5'-deoxynucleotidase: M634_06640; 5'-nucleotidase / UDP-sugar diphosphatase: ushA.
* Deoxyguanosine <=> Guanine. Deoxyguanosine + Orthophosphate <=> Guanine + 2-Deoxy-D-ribose 1-phosphate (R01969, EC 2.4.2.1). Catalysed by purine-nucleoside phosphorylase: deoD.
* GTP <=> dGTP. GTP + Formate <=> dGTP + CO2 + H2O (R11633, EC 1.1.98.6). Catalysed by ribonucleoside-triphosphate reductase (formate): M634_22650.
* Dihydrofolate <=> Folate. Dihydrofolate + NAD+ <=> Folate + NADH + H+ (R02235, EC 1.5.1.3). Catalysed by dihydrofolate reductase: M634_03645.
* Folate <=> Tetrahydrofolate. Tetrahydrofolate + 2 NAD+ <=> Folate + 2 NADH + 2 H+ (R00937, EC 1.5.1.3). Catalysed by dihydrofolate reductase: M634_03645.
* Tetrahydrofolate <=> 10-Formyltetrahydrofolate. 10-Formyltetrahydrofolate + H2O <=> Formate + Tetrahydrofolate (R00944, EC 3.5.1.10). Catalysed by formyltetrahydrofolate deformylase: M634_06325.
* Folinic acid <=> 5,10-Methenyltetrahydrofolate. ATP + Folinic acid + H+ <=> ADP + Orthophosphate + 5,10-Methenyltetrahydrofolate (R02301, EC 6.3.3.2). Catalysed by 5-formyltetrahydrofolate cyclo-ligase: M634_15365.
* Tetrahydrofolate <=> 10-Formyltetrahydrofolate. L-Methionyl-tRNA + 10-Formyltetrahydrofolate <=> Tetrahydrofolate + N-Formylmethionyl-tRNA (R03940, EC 2.1.2.9). Catalysed by methionyl-tRNA formyltransferase: fmt (M634_02065).
* Tetrahydrofolate <=> 5,10-Methenyltetrahydrofolate. 5'-Phosphoribosylglycinamide + 5,10-Methenyltetrahydrofolate + H2O <=> 5'-Phosphoribosyl-N-formylglycinamide + Tetrahydrofolate (R04326, EC 2.1.2.2). Catalysed by phosphoribosylglycinamide formyltransferase 1: purN.
* Folate <=> Tetrahydrofolate. Tetrahydrofolate + 2 NADP+ <=> Folate + 2 NADPH + 2 H+ (R00940, EC 1.5.1.3). Catalysed by dihydrofolate reductase: M634_03645.
* Dihydrofolate <=> Folate. Dihydrofolate + NADP+ <=> Folate + NADPH + H+ (R02236, EC 1.5.1.3). Catalysed by dihydrofolate reductase: M634_03645.
* L-Methionine <=> Methanethiol. O-Acetyl-L-homoserine + Methanethiol <=> L-Methionine + Acetate (R00651, EC 2.5.1.49). Catalysed by O-acetylhomoserine (thiol)-lyase: M634_05100.
* Thiosulfate <=> Sulfite. Thiosulfate + Cyanide ion <=> Sulfite + Thiocyanate (R01931, EC 2.8.1.1). Catalysed by thiosulfate/3-mercaptopyruvate sulfurtransferase: M634_07910, M634_20685; thiosulfate sulfurtransferase: M634_01285; thiosulfate sulfurtransferase: M634_19575.
* P1,P4-Bis(5'-adenosyl)tetraphosphate <=> ADP. P1,P4-Bis(5'-adenosyl)tetraphosphate + H2O <=> 2 ADP (R00125, EC 3.6.1.41). Catalysed by bis(5'-nucleosyl)-tetraphosphatase (symmetrical): apaH (M634_03650).
* AMP <=> Adenine. AMP + H2O <=> Adenine + D-Ribose 5-phosphate (R00182, EC 3.2.2.4). Catalysed by pyrimidine/purine-5'-nucleotide nucleosidase: M634_05410.
* Adenosine <=> Adenine. Adenosine + Orthophosphate <=> Adenine + alpha-D-Ribose 1-phosphate (R01561, EC 2.4.2.1). Catalysed by purine-nucleoside phosphorylase: deoD; purine-nucleoside/S-methyl-5'-thioadenosine phosphorylase / adenosine deaminase: M634_04675; purine/pyrimidine-nucleoside phosphorylase: M634_18445.
* AMP <=> Adenine. AMP + Diphosphate <=> Adenine + 5-Phospho-alpha-D-ribose 1-diphosphate (R00190, EC 2.4.2.7). Catalysed by adenine phosphoribosyltransferase: M634_13300.
* ATP <=> AMP. ATP + H2O <=> AMP + Diphosphate (R00087, EC 3.6.1.9). Catalysed by nucleoside triphosphate diphosphatase: mazG.
* ATP <=> 3',5'-Cyclic AMP. ATP <=> 3',5'-Cyclic AMP + Diphosphate (R00089, EC 4.6.1.1). Catalysed by adenylate cyclase, class 1: cyaA; adenylate cyclase, class 2: M634_10310.
* 3',5'-Cyclic AMP <=> AMP. 3',5'-Cyclic AMP + H2O <=> AMP (R00191, EC 3.1.4.53). Catalysed by 3',5'-cyclic-AMP phosphodiesterase: M634_04055.
* dATP <=> dADP. dATP + Pyruvate <=> dADP + Phosphoenolpyruvate (R01138, EC 2.7.1.40). Catalysed by pyruvate kinase: M634_03755, M634_12390, M634_22085.
* dADP <=> dAMP. ATP + dAMP <=> ADP + dADP (R01547, EC 2.7.4.3). Catalysed by adenylate kinase: adk.
* dAMP <=> Deoxyadenosine. dAMP + H2O <=> Deoxyadenosine + Orthophosphate (R02088, EC 3.1.3.5, 3.1.3.89). Catalysed by 5'-nucleotidase: M634_22230; 5'/3'-nucleotidase: surE; 5'-deoxynucleotidase: M634_06640; 5'-nucleotidase / UDP-sugar diphosphatase: ushA.
* Deoxyadenosine <=> Deoxyinosine. Deoxyadenosine + H2O <=> Deoxyinosine + Ammonia (R02556, EC 3.5.4.4). Catalysed by adenosine deaminase: M634_02575.
* Deoxyadenosine <=> Adenine. Deoxyadenosine + Orthophosphate <=> Adenine + 2-Deoxy-D-ribose 1-phosphate (R02557, EC 2.4.2.1). Catalysed by purine-nucleoside phosphorylase: deoD.
* ATP <=> dATP. ATP + Formate <=> dATP + CO2 + H2O (R11634, EC 1.1.98.6). Catalysed by ribonucleoside-triphosphate reductase (formate): M634_22650.
* Dimethyl sulfide <=> Dimethyl sulfoxide. Dimethyl sulfide + Menaquinone + H2O <=> Dimethyl sulfoxide + Menaquinol (R09501, EC 1.8.5.3). Catalysed by anaerobic dimethyl sulfoxide reductase subunit A: M634_10095; anaerobic dimethyl sulfoxide reductase subunit B: M634_10090; anaerobic dimethyl sulfoxide reductase subunit C: M634_10085.
* L-Methionine <=> L-Methionine S-oxide. L-Methionine + Thioredoxin disulfide + H2O <=> L-Methionine S-oxide + Thioredoxin (R02025, EC 1.8.4.14). Catalysed by L-methionine (R)-S-oxide reductase: M634_09420.
* Cob(I)yrinate a,c diamide <=> Adenosyl cobyrinate a,c diamide. Cob(I)yrinate a,c diamide + ATP <=> Adenosyl cobyrinate a,c diamide + Triphosphate (R05220, EC 2.5.1.17). Catalysed by cob(I)alamin adenosyltransferase: M634_12525.
* 1-(5'-Phosphoribosyl)-5-amino-4-imidazolecarboxamide <=> 5-Amino-4-imidazolecarboxyamide. 1-(5'-Phosphoribosyl)-5-amino-4-imidazolecarboxamide + Diphosphate <=> 5-Amino-4-imidazolecarboxyamide + 5-Phospho-alpha-D-ribose 1-diphosphate (R04378, EC 2.4.2.7). Catalysed by adenine phosphoribosyltransferase: M634_13300.
* IMP <=> Inosine. ATP + Inosine <=> ADP + IMP (R01131, EC 2.7.1.73). Catalysed by inosine kinase: M634_07580, M634_22140.
* Hypoxanthine <=> Adenine. Adenine + H2O <=> Hypoxanthine + Ammonia (R01244, EC 3.5.4.2). Catalysed by adenine deaminase: M634_20200.
* Hypoxanthine <=> Deoxyinosine. Deoxyinosine + Orthophosphate <=> Hypoxanthine + 2-Deoxy-D-ribose 1-phosphate (R02748, EC 2.4.2.1). Catalysed by purine-nucleoside phosphorylase: deoD.
* IMP <=> Hypoxanthine. IMP + Diphosphate <=> Hypoxanthine + 5-Phospho-alpha-D-ribose 1-diphosphate (R01132, EC 2.4.2.8). Catalysed by hypoxanthine phosphoribosyltransferase: M634_14950.
* IMP <=> GMP. IMP + Ammonia + NADP+ <=> GMP + NADPH + H+ (R01134, EC 1.7.1.7). Catalysed by GMP reductase: M634_20770.
* Dimethylallyl diphosphate <=> tRNA containing 6-isopentenyladenosine. Dimethylallyl diphosphate + tRNA adenine <=> Diphosphate + tRNA containing 6-isopentenyladenosine (R01122, EC 2.5.1.75). Catalysed by tRNA dimethylallyltransferase: miaA (M634_00540).
* 3-Methyl-2-oxobutanoic acid <=> L-Valine. L-Valine + Pyruvate <=> 3-Methyl-2-oxobutanoic acid + L-Alanine (R01215, EC 2.6.1.66). Catalysed by valine--pyruvate aminotransferase: avtA (M634_01795); alanine-synthesizing transaminase: M634_06645.
* 3-Methyl-2-oxobutanoic acid <=> [Dihydrolipoyllysine-residue (2-methylpropanoyl)transferase] S-(2-methylpropanoyl)dihydrolipoyllysine. 3-Methyl-2-oxobutanoic acid + Enzyme N6-(lipoyl)lysine <=> [Dihydrolipoyllysine-residue (2-methylpropanoyl)transferase] S-(2-methylpropanoyl)dihydrolipoyllysine + CO2 (R01701, EC 1.2.4.4). Catalysed by 2-oxoisovalerate dehydrogenase E1 component subunit alpha: M634_23310; 2-oxoisovalerate dehydrogenase E1 component subunit beta: M634_23315.
* 2-Oxobutanoate <=> Propanoyl-CoA. 2-Oxobutanoate + CoA <=> Propanoyl-CoA + Formate (R06987, EC 2.3.1.54). Catalysed by formate C-acetyltransferase: M634_06975.
* 2-Oxobutanoate <=> 2-(alpha-Hydroxypropyl)thiamine diphosphate. 2-Oxobutanoate + Thiamin diphosphate <=> 2-(alpha-Hydroxypropyl)thiamine diphosphate + CO2 (R10996, EC 1.2.4.4). Catalysed by 2-oxoisovalerate dehydrogenase E1 component subunit alpha: M634_23310; 2-oxoisovalerate dehydrogenase E1 component subunit beta: M634_23315.
* 2-(alpha-Hydroxypropyl)thiamine diphosphate <=> Enzyme N6-(S-propyldihydrolipoyl)lysine. 2-(alpha-Hydroxypropyl)thiamine diphosphate + Enzyme N6-(lipoyl)lysine <=> Enzyme N6-(S-propyldihydrolipoyl)lysine + Thiamin diphosphate (R10997, EC 1.2.4.4). Catalysed by 2-oxoisovalerate dehydrogenase E1 component subunit alpha: M634_23310; 2-oxoisovalerate dehydrogenase E1 component subunit beta: M634_23315.
* (S)-3-Methyl-2-oxopentanoic acid <=> [Dihydrolipoyllysine-residue (2-methylpropanoyl)transferase] S-(2-methylbutanoyl)dihydrolipoyllysine. (S)-3-Methyl-2-oxopentanoic acid + Enzyme N6-(lipoyl)lysine <=> [Dihydrolipoyllysine-residue (2-methylpropanoyl)transferase] S-(2-methylbutanoyl)dihydrolipoyllysine + CO2 (R04225, EC 1.2.4.4). Catalysed by 2-oxoisovalerate dehydrogenase E1 component subunit alpha: M634_23310; 2-oxoisovalerate dehydrogenase E1 component subunit beta: M634_23315.
* (S)-2-Methylbutanoyl-CoA <=> [Dihydrolipoyllysine-residue (2-methylpropanoyl)transferase] S-(2-methylbutanoyl)dihydrolipoyllysine. (S)-2-Methylbutanoyl-CoA + Enzyme N6-(dihydrolipoyl)lysine <=> CoA + [Dihydrolipoyllysine-residue (2-methylpropanoyl)transferase] S-(2-methylbutanoyl)dihydrolipoyllysine (R03174, EC 2.3.1.168). Catalysed by 2-oxoisovalerate dehydrogenase E2 component (dihydrolipoyl transacylase): M634_23320.
* D-Fructose 1-phosphate <=> Glycerone phosphate. D-Fructose 1-phosphate <=> Glycerone phosphate + D-Glyceraldehyde (R02568, EC 4.1.2.13). Catalysed by fructose-bisphosphate aldolase, class II: M634_15410.
* D-Fructose 1-phosphate <=> D-Fructose 1,6-bisphosphate. ATP + D-Fructose 1-phosphate <=> ADP + D-Fructose 1,6-bisphosphate (R13203, EC 2.7.1.56). Catalysed by 1-phosphofructokinase: fruK (M634_22030).
* D-Fructose <=> D-Fructose 1-phosphate. Protein N(pi)-phospho-L-histidine + D-Fructose <=> Protein histidine + D-Fructose 1-phosphate (R03232, EC 2.7.1.202). Catalysed by fructose PTS system EIIA component: M634_19660; fructose PTS system EIIB component: M634_16580; fructose PTS system EIIBC or EIIC component: M634_22025.
* alpha-D-Glucose <=> beta-D-Glucose (R01602, EC 5.1.3.3). Catalysed by aldose 1-epimerase: galM.
